AAA027L17Balanced (celawson87/reverseEcology): Anaerobic benzoate metabolism|Isoleucine degradation|Acetyl-CoA fermentation to Butyrate|Polyhydroxybutyrate metabolism|Fatty acid degradation regulons|Butanol Biosynthesis|Carbonate Biomineralization|n-Phenylalkanoic acid degradation|Valine degradation
Organism: an organism or community that the file does not name
9 reactions and 2 genes.

1. (S)-3-Hydroxyisobutyryl-CoA hydro-lyase (rxn02949), EC 4.2.1.17
   H2O + Methacrylyl-CoA ⇌ (S)-3-Hydroxyisobutyryl-CoA  (cytoplasm)
   Genes: AAA027L17_AnnotatedGenome.CDS.1633 or AAA027L17_AnnotatedGenome.CDS.1072

2. (S)-3-Hydroxytetradecanoyl-CoA hydro-lyase (rxn03241), EC 4.2.1.17, 4.2.1.74
   (S)-3-Hydroxytetradecanoyl-CoA ⇌ H2O + (2E)-Tetradecenoyl-CoA  (cytoplasm)
   Genes: AAA027L17_AnnotatedGenome.CDS.1633 or AAA027L17_AnnotatedGenome.CDS.1072

3. (S)-Hydroxydecanoyl-CoA hydro-lyase (rxn03245), EC 4.2.1.17, 4.2.1.74
   (S)-Hydroxydecanoyl-CoA ⇌ H2O + (2E)-Decenoyl-CoA  (cytoplasm)
   Genes: AAA027L17_AnnotatedGenome.CDS.1633 or AAA027L17_AnnotatedGenome.CDS.1072

4. (S)-3-Hydroxydodecanoyl-CoA hydro-lyase (rxn02911), EC 4.2.1.17, 4.2.1.74
   (S)-3-Hydroxydodecanoyl-CoA ⇌ H2O + (2E)-Dodecenoyl-CoA  (cytoplasm)
   Genes: AAA027L17_AnnotatedGenome.CDS.1633 or AAA027L17_AnnotatedGenome.CDS.1072

5. (S)-3-Hydroxybutanoyl-CoA hydro-lyase (rxn02167), EC 4.2.1.17
   (S)-3-Hydroxybutyryl-CoA ⇌ Crotonyl-CoA + H2O  (cytoplasm)
   Genes: AAA027L17_AnnotatedGenome.CDS.1633 or AAA027L17_AnnotatedGenome.CDS.1072

6. (S)-Hydroxyhexanoyl-CoA hydro-lyase (rxn03250), EC 4.2.1.17, 4.2.1.74
   (S)-Hydroxyhexanoyl-CoA ⇌ H2O + (2E)-Hexenoyl-CoA  (cytoplasm)
   Genes: AAA027L17_AnnotatedGenome.CDS.1633 or AAA027L17_AnnotatedGenome.CDS.1072

7. (2S,3S)-3-Hydroxy-2-methylbutanoyl-CoA hydro-liase (rxn02934), EC 4.2.1.17
   2-methyl-3-hydroxy-butyryl-CoA ⇌ H2O + Tiglyl-CoA  (cytoplasm)
   Genes: AAA027L17_AnnotatedGenome.CDS.1633 or AAA027L17_AnnotatedGenome.CDS.1072

8. (S)-3-Hydroxyhexadecanoyl-CoA hydro-lyase (rxn03240), EC 4.2.1.17, 4.2.1.74
   (S)-3-Hydroxyhexadecanoyl-CoA ⇌ H2O + (2E)-Hexadecenoyl-CoA  (cytoplasm)
   Genes: AAA027L17_AnnotatedGenome.CDS.1633 or AAA027L17_AnnotatedGenome.CDS.1072

9. (S)-Hydroxyoctanoyl-CoA hydro-lyase (rxn03247), EC 4.2.1.17, 4.2.1.74
   (S)-Hydroxyoctanoyl-CoA ⇌ H2O + (2E)-Octenoyl-CoA  (cytoplasm)
   Genes: AAA027L17_AnnotatedGenome.CDS.1633 or AAA027L17_AnnotatedGenome.CDS.1072